AGORA2 Staphylococcus aureus M1188: Reactions with no subsystem
Organism: Staphylococcus aureus M1188
13 reactions and 19 genes.

reaction | equation | compartment | EC | gene rule | PMID
ATP synthase (four protons for one ATP) | ADP [cytosol] + 4 H+ [extracellular space] + phosphate [cytosol] → ATP [cytosol] + H2O [cytosol] + 3 H+ [cytosol] | several | 3.6.3.14 | unknown genes and U71_RS12195 and unknown gene and U71_RS12200 and U71_RS12210 and U71_RS12205 and U71_RS12190 | -
cytochrome oxidase bd (ubiquinol-8: 2 protons) | 2 H+ [cytosol] + 0.5 O2 [cytosol] + Ubiquinol-8 [cytosol] → H2O [cytosol] + 2 H+ [extracellular space] + Ubiquinone-8 [cytosol] | several | 1.10.3.14 | 1158473.3.538.peg or 1158473.3.539.peg | -
hydrogenase (ubiquinone-8: 2 protons) | Hydrogen [cytosol] + 2 H+ [cytosol] + Ubiquinone-8 [cytosol] → 2 H+ [extracellular space] + Ubiquinol-8 [cytosol] | several | 1.12.99.6 | unknown genes and U71_RS06800 and unknown genes | -
NADH dehydrogenase (ubiquinone-8 ) | H+ + NADH + Ubiquinone-8 → NAD+ + Ubiquinol-8 | cytosol | 1.6.5.3 | (U71_RS06090 or U71_RS06075) or U71_RS17210 | -
Nitrate reductase (Ubiquinol-8) | 2 H+ [cytosol] + Nitrate [cytosol] + Ubiquinol-8 [cytosol] → H2O [cytosol] + 2 H+ [extracellular space] + Nitrite [cytosol] + Ubiquinone-8 [cytosol] | several | 1.7.99.4 | 1158473.3.1894_3.peg or 1158473.3.1895_4.peg or 1158473.3.1896_2.peg or 1158473.3.1897_1.peg | -
Cytochrome oxidase, proton pump (Menaquinol) | 4 H+ [cytosol] + Menaquinol 8 [cytosol] + 0.5 O2 [cytosol] → H2O [cytosol] + 4 H+ [extracellular space] + Menaquinone 8 [cytosol] | several | 1.10.3.12 | 1158473.3.510_10.peg or 1158473.3.511_9.peg or 1158473.3.512_11.peg or 1158473.3.513_12.peg | -
NADH dehydrogenase (menaquinone-8 & 0 protons) | H+ + Menaquinone 8 + NADH → Menaquinol 8 + NAD+ | cytosol | 1.6.5.3 | (U71_RS06075 or U71_RS06090) or U71_RS17210 | -
cytochrome oxidase bd (menaquinol-8: 2 protons) | 2 H+ [cytosol] + Menaquinol 8 [cytosol] + 0.5 O2 [cytosol] → H2O [cytosol] + 2 H+ [extracellular space] + Menaquinone 8 [cytosol] | several | 1.10.3.12 | 1158473.3.538.peg or 1158473.3.539.peg | -
bio1 | 0.0079397 10-Formyltetrahydrofolate + 0.0079397 2-Demethylmenaquinone 8 + 0.0079397 5-Methyltetrahydrofolate + 0.0079397 acyl carrier protein + 0.0018061 Peptidoglycan polymer (n subunits) + 0.0079397 Adenosylcobalamin + 0.0018061 Anteisoheptadecanoyllipoteichoic acid (n=24), linked, unsubstituted + 0.0018061 Anteisoheptadecanoyllipoteichoic acid (n=24), linked, N-acetyl-D-glucosamine + 0.0018061 Anteisoheptadecanoyllipoteichoic acid (n=24), linked, D-alanine substituted + 0.0018061 Anteisoheptadecanoyllipoteichoic acid (n=24), linked, glucose substituted + 0.26756 L-alanine + 0.0079397 S-Adenosyl-L-methionine + 0.1934 L-arginine + 0.14833 L-asparagine + 0.14833 L-aspartate + 41.2914 ATP + 0.0079397 calcium(2+) + 0.0079397 Chloride + 0.0085871 cardiolipin (tetraoctadecanoyl, n-C18:0) + 0.0085871 cardiolipin (14-methyl-hexadecanoyl, anteiso-C17) + 0.0085871 cardiolipin (15-methyl-hexadecanoyl, iso-C17) + 0.0079397 CoA + 0.0079397 Co2+ + 0.026124 CTP + 0.0079397 Cu2+ + 0.056954 L-cysteine + 0.018008 dATP + 0.0088698 dCTP + 0.0088698 dGTP + DNA replication + 0.018008 dTTP + 0.0079397 FAD + 0.0079397 Fe2+ + 0.0079397 Fe3+ + 0.261 L-glutamine + 0.261 L-glutamate + 0.40933 Glycine + 0.0018061 glycerol teichoic acid (n=45), linked, unsubstituted + 0.0018061 glycerol teichoic acid (n=45), linked, D-ala substituted + 0.0018061 glycerol teichoic acid (n=45), linked, glucose substituted + 0.0079397 Reduced glutathione + 0.042403 GTP + 41.257 H+ + 0.081948 L-histidine + 0.0018061 Isoheptadecanoyllipoteichoic acid (n=24), linked, unsubstituted + 0.0018061 Isoheptadecanoyllipoteichoic acid (n=24), linked, N-acetyl-D-glucosamine + 0.0018061 Isoheptadecanoyllipoteichoic acid (n=24), linked, D-alanine substituted + 0.0018061 Isoheptadecanoyllipoteichoic acid (n=24), linked, glucose substituted + 0.27043 L-isoleucine + 0.0079397 potassium + 0.34746 L-leucine + 0.3237 L-lysine + 0.1135 L-methionine + 0.0079397 magnesium + 0.0079397 Mn2+ + 0.0079397 Menaquinone 8 + 0.0079397 NAD+ + 0.0079397 NADP+ + 0.0085871 phosphatidylethanolamine (dioctadecanoyl, n-C18:0) + 0.0085871 Phosphatidylethanolamine (14-methyl-hexadecanoyl, anteiso-C17) + 0.0085871 Phosphatidylethanolamine (15-methyl-hexadecanoyl, iso-C17) + 0.0085871 Phosphatidylglycerol (dioctadecanoyl, n-C18:0) + 0.0085871 Phosphatidylglycerol (14-methyl-hexadecanoyl, anteiso-C17) + 0.0085871 Phosphatidylglycerol (15-methyl-hexadecanoyl, iso-C17) + 0.17619 L-phenylalanine + 0.0079397 Protoheme + 0.16103 L-proline + Protein biosynthesis + 0.0079397 Putrescine + 0.0079397 Pyridoxal 5-phosphate + 0.0079397 Ubiquinone-8 + 0.0079397 Riboflavin + RNA transcription + 0.21675 L-serine + 0.0079397 Siroheme + 0.0079397 sulfate + 0.0079397 Spermidine + 0.0018061 Stearoyllipoteichoic acid (n=24), linked, unsubstituted + 0.0018061 Stearoyllipoteichoic acid (n=24), linked, N-acetyl-D-glucosamine + 0.0018061 Stearoyllipoteichoic acid (n=24), linked, D-alanine substituted + 0.0018061 Stearoyllipoteichoic acid (n=24), linked, glucose substituted + 0.0018061 minor teichoic acid (acetylgalactosamine glucose phosphate, n=30) + 0.001806 teichuronic acid (GlcA + GalNac, 45 repeating unit) + 0.0079397 5,6,7,8-Tetrahydrofolate + 0.0079397 Thiamine diphosphate + 0.18684 L-threonine + 0.054496 L-tryptophan + 0.11104 L-tyrosine + 0.0018061 Undecaprenyl diphosphate + 0.001806 UDP-D-glucuronate + 0.028225 UTP + 0.30772 L-valine + 0.0079397 Zinc → 0.0072242 Peptidoglycan polymer (n-1 subunits) + 41.257 ADP + 0.0079397 apoprotein + Produced biomass + 0.0079397 Cobinamide + 0.0079397 5,6-Dimethylbenzimidazole + 45.354 H2O + 41.2491 phosphate + 0.1849 Diphosphate | cytosol | - | - | -
Nitrate reductase (Menaquinol-8) | 2 H+ [cytosol] + Menaquinol 8 [cytosol] + Nitrate [cytosol] → H2O [cytosol] + 2 H+ [extracellular space] + Menaquinone 8 [cytosol] + Nitrite [cytosol] | several | 1.7.99.4 | 1158473.3.1894_3.peg or 1158473.3.1895_4.peg or 1158473.3.1896_2.peg or 1158473.3.1897_1.peg | -
Trimethylamine N-oxide reductase (menaquinol 8) | H+ + Menaquinol 8 + Trimethylamine N-oxide → H2O + Menaquinone 8 + trimethylamine | cytosol | 1.6.6.9 | - | -
NADH dehydrogenase (demethylmenaquinone-8 & 0 protons) | 2-Demethylmenaquinone 8 + H+ + NADH → 2-Demethylmenaquinol 8 + NAD+ | cytosol | 1.6.5.3 | (U71_RS06075 or U71_RS06090) or U71_RS17210 | -
Trimethylamine N-oxide reductase (demethylmenaquinol 8) | 2-Demethylmenaquinol 8 + H+ + Trimethylamine N-oxide → 2-Demethylmenaquinone 8 + H2O + trimethylamine | cytosol | 1.6.6.9 | - | -

Genes: U71_RS12195, U71_RS12200, U71_RS12210, U71_RS12205, U71_RS12190, 1158473.3.510_10.peg, 1158473.3.511_9.peg, 1158473.3.512_11.peg, 1158473.3.513_12.peg, 1158473.3.538.peg, 1158473.3.539.peg, U71_RS06800, U71_RS06075, U71_RS06090, U71_RS17210, 1158473.3.1894_3.peg, 1158473.3.1895_4.peg, 1158473.3.1896_2.peg, 1158473.3.1897_1.peg